Riboflavin metabolism in Acetobacter pasteurianus IFO 3283-26
Subsystem of Path2Models BMID000000141215, a genome-scale metabolic model of Acetobacter pasteurianus IFO 3283-26. It holds 11 reactions and 8 genes.
The model assigns no subsystems; reactions are grouped by the KEGG pathway of their KEGG reaction, so a group may be only a fragment of its pathway. Arrows are two-way because the pipeline did not curate directions.

reaction | equation | compartment | EC | gene rule | PMID
MNXR55426_i: ATP:FMN adenylyltransferase | H(+) + ATP + flavin mononucleotide ⇌ diphosphate(3-) + FAD | intracellular | 2.7.7.2 | APA26_07370 | -
MNXR2835_i: GTP 7,8-8,9-dihydrolase (diphosphate-forming) | 3 H2O + GTP ⇌ 2 H(+) + diphosphate(3-) + formate + 2,5-diamino-4-hydroxy-6-(5-phosphonatoribosylamino)pyrimidine(3-) | intracellular | 3.5.4.25 | APA26_18560 | -
MNXR1583_i: 2,5-Diamino-6-hydroxy-4-(5-phosphoribosylamino)-pyrimidine 2-aminohydrolase | H(+) + H2O + 2,5-diamino-4-hydroxy-6-(5-phosphonatoribosylamino)pyrimidine(3-) ⇌ NH4(+) + 5-amino-6-(5-phospho-D-ribosylamino)uracil | intracellular | 3.5.4.26 | APA26_18580 | -
MNXR745_i: 5-amino-6-(5-phosphoribitylamino)uracil:NADP+ 1'-oxidoreductase | H(+) + 5-amino-6-(5-phospho-D-ribosylamino)uracil + NADPH ⇌ 5-amino-6-(5-phospho-D-ribitylamino)uracil + NADP(+) | intracellular | 1.1.1.193 | APA26_18580 | -
MNXR55201_i: D-ribulose 5-phosphate formate-lyase (L-3,4-dihydroxybutan-2-one 4-phosphate-forming) | H(+) + 1-deoxy-L-glycero-tetrulose 4-phosphate + formate ⇌ D-ribulose 5-phosphate(2-) | intracellular | 4.1.99.12 | APA26_18560 | -
MNXR54973_i: riboflavin-5-phosphate phosphohydrolase (acid optimum) | H2O + flavin mononucleotide ⇌ riboflavin + phosphate | intracellular | 3.1.3.-, 3.1.3.2 | APA26_03230 or APA26_15150 | -
MNXR55877_i: ATP:riboflavin 5'-phosphotransferase | H(+) + flavin mononucleotide + ADP ⇌ riboflavin + ATP | intracellular | 2.7.1.26 | APA26_07370 | -
MNXR4584_i: 6,7-Dimethyl-8-(1-D-ribityl)lumazine:6,7-dimethyl-8-(1-D-ribityl)lumazine 2,3-butanediyltransferase | H(+) + riboflavin + 5-amino-6-(D-ribitylamino)uracil ⇌ H(+) + 2 6,7-dimethyl-8-(1-D-ribityl)lumazine | intracellular | 2.5.1.9 | APA26_18570 | -
MNXR55878_i: 5-amino-6-(D-ribitylamino)uracil butanedionetransferase | H(+) + 6,7-dimethyl-8-(1-D-ribityl)lumazine + 2 H2O + phosphate ⇌ H(+) + 1-deoxy-L-glycero-tetrulose 4-phosphate + 5-amino-6-(D-ribitylamino)uracil | intracellular | 2.5.1.78, 2.5.1.9 | APA26_18550 | -
MNXR57281_i: CTP:riboflavin 5'-phosphotransferase | H(+) + CDP + flavin mononucleotide ⇌ riboflavin + CTP(3-) | intracellular | 2.7.1.161 | APA26_07370 | -
MNXR18583_i: R09083 | 5,6-dimethylbenzimidazole + H2O + D-erythrose 4-phosphate(2-) ⇌ FMNH2 + dioxygen | intracellular | 1.14.99.40 | APA26_22470 | -

Genes: APA26_18560, APA26_07370, APA26_03230, APA26_15150, APA26_18580, APA26_18550, APA26_18570, APA26_22470